GCA_042849935.1 (dienerlab/2026_strain_course): methylerythritol phosphate pathway I
Organism: an organism or community that the file does not name
14 reactions and 7 genes.

reaction | equation | compartment | EC | gene rule | PMID
rxn03907_c0: CTP: 2-C-Methyl-D-erythritol 4-phosphate cytidylyltransferase | CTP + 2-C-methyl-D-erythritol4-phosphate <-> PPi + 4--cytidine5-diphospho-2-C-methyl-D-erythritol | cytosol | 2.7.7.60 | - | -
rxn03908_c0: ATP:4-(Cytidine 5'-diphospho)-2-C-methyl-D-erythritol 2-phosphotransferase | ATP + 4--cytidine5-diphospho-2-C-methyl-D-erythritol -> H+ + ADP + 2-phospho-4--cytidine5-diphospho-2-C-methyl-D-erythritol | cytosol | 2.7.1.148 | BAABZL010000001_1_845 | -
rxn03910_c0: 2-Phospho-4-(cytidine 5'-diphospho)-2-C-methyl-D-erythritol CMP-lyase (cyclizing) | 2-phospho-4--cytidine5-diphospho-2-C-methyl-D-erythritol -> CMP + 2-C-methyl-D-erythritol2-4-cyclodiphosphate | cytosol | 4.6.1.12 | BAABZL010000001_1_4246 | -
rxn05293_c0: 2C-methyl-D-erythritol 2,4 cyclodiphosphate dehydratase | H+ + NADH + 2-C-methyl-D-erythritol2-4-cyclodiphosphate -> H2O + NAD + 1-Hydroxy-2-methyl-2-butenyl 4-diphosphate | cytosol | 1.17.7.3 | BAABZL010000001_1_2747 | -
rxn04113_c0: isopentenyl-diphosphate:NAD(P)+ oxidoreductase | H+ + NADPH + 1-Hydroxy-2-methyl-2-butenyl 4-diphosphate -> H2O + NADP + Isopentenyldiphosphate | cytosol | 1.17.7.4 | BAABZL010000001_1_3260 | -
rxn00830_c0: Isopentenyl-diphosphate delta3-delta2-isomerase | Isopentenyldiphosphate <-> DMAPP | cytosol | 5.3.3.2 | - | -
rxn08352_c0: 1-hydroxy-2-methyl-2-(E)-butenyl 4-diphosphate reductase (dmpp) | H2O + NAD + DMAPP -> H+ + NADH + 1-Hydroxy-2-methyl-2-butenyl 4-diphosphate | cytosol | 1.17.7.4 | BAABZL010000001_1_3260 | -
rxn04996_c0: dimethyallyl diphosphate:NADP+ oxidoreductase | H+ + NADPH + 1-Hydroxy-2-methyl-2-butenyl 4-diphosphate -> H2O + NADP + DMAPP | cytosol | 1.17.7.4 | BAABZL010000001_1_3260 | -
rxn08756_c0: isopentenyl-diphosphate:NAD+ oxidoreductase | H+ + NADH + 1-Hydroxy-2-methyl-2-butenyl 4-diphosphate -> H2O + NAD + Isopentenyldiphosphate | cytosol | 1.17.7.4 | BAABZL010000001_1_3260 | -
rxn26477_c0: (E)-4-hydroxy-3-methylbut-2-enyl-diphosphate synthase | 2 H+ + 2-C-methyl-D-erythritol2-4-cyclodiphosphate + 2 Reducedferredoxin -> H2O + 1-Hydroxy-2-methyl-2-butenyl 4-diphosphate + 2 Oxidizedferredoxin | cytosol | 1.17.7.3 | BAABZL010000001_1_2747 | -
rxn03909_c0: 1-Deoxy-D-xylulose-5-phosphate pyruvate-lyase (carboxylating) | H+ + Pyruvate + Glyceraldehyde3-phosphate -> CO2 + 1-deoxy-D-xylulose5-phosphate | cytosol | 2.2.1.7 | BAABZL010000001_1_1740 | -
rxn03958_c0: 1-Deoxy-D-xylulose-5-phosphate isomeroreductase | NADP + 2-C-methyl-D-erythritol4-phosphate <-> H+ + NADPH + 1-deoxy-D-xylulose5-phosphate | cytosol | 1.1.1.267 | BAABZL010000001_1_2745 | -
rxn11409_c0: dTDP-4-amino-4,6-dideoxy-D-glucose acetyltransferase | Acetyl-CoA + dTDP-4-amino-4,6-dideoxy-D-galactose -> H+ + CoA + dTDP-4-acetamido-4,6-dideoxy-D-galactose | cytosol | 2.3.1.39 | BAABZL010000001_1_4246 or BAABZL010000001_1_83 | -
rxn13773_c0: Isopentenyl phosphate isomerase | Isopentenyl phosphate <-> DMAP | cytosol | 5.3.3.2 | - | -